L-valine degradation I in Nostoc punctiforme
Subsystem of Nostoc-punctiforme (paromita98/RECONSTRUCTION-OF-GENOME-SCALE-METABOLIC-MODEL), a genome-scale metabolic model of Nostoc punctiforme. It holds 17 reactions and 5 genes.

1. L-Leucine:2-oxoglutarate aminotransferase (rxn00806_c0), EC 2.6.1.42
   2-Oxoglutarate + L-Leucine <-> L-Glutamate + 4MOP  (cytosol)

2. L-Valine:2-oxoglutarate aminotransferase (rxn00903_c0), EC 2.6.1.42
   2-Oxoglutarate + L-Valine <-> L-Glutamate + 3-Methyl-2-oxobutanoate  (cytosol)

3. L-Isoleucine:2-oxoglutarate aminotransferase (rxn01575_c0), EC 2.6.1.42
   2-Oxoglutarate + L-Isoleucine <-> L-Glutamate + 3MOP  (cytosol)

4. L-3-Amino-isobutanoate:2-oxoglutarate aminotransferase (rxn02926_c0), EC 2.6.1.22
   2-Oxoglutarate + L-3-Amino-isobutyrate <-> L-Glutamate + 3-Oxo-2-methylpropanoate  (cytosol)
   Genes: NC_010628_1_2377384_2378652

5. 2-Methyl-3-oxopropanoate:NAD+ oxidoreductase (CoA-propanoylating) (rxn00671_c0), EC 1.2.1.27
   NAD + CoA + 3-Oxo-2-methylpropanoate -> CO2 + NADH + Propionyl-CoA  (cytosol)
   Genes: NC_010628_1_1438427_1439863 or NC_010628_1_6551287_6552795

6. 3-Oxopropanoate:NAD+ oxidoreductase (decarboxylating, CoA-acetylating) (rxn02424_c0), EC 1.2.1.27
   H2O + NAD + CoA + 3-Oxo-2-methylpropanoate -> H+ + NADH + H2CO3 + Propionyl-CoA  (cytosol)
   Genes: NC_010628_1_1438427_1439863 or NC_010628_1_6551287_6552795

7. (S)-3-methyl-2-oxopentanoate:NAD+ 2-oxidoreductase (CoA-methylbutanoylating) (rxn02269_c0), EC 1.2.1.25
   NAD + CoA + 3MOP -> CO2 + NADH + 2-Methylbutyryl-CoA  (cytosol)
   Genes: NC_010628_1_4861945_4862910

8. 3-methyl-2-oxobutanoate:NAD+ oxidoreductase (CoA-mehtylpropanoylating) (rxn00899_c0), EC 1.2.1.25
   NAD + CoA + 3-Methyl-2-oxobutanoate -> CO2 + NADH + Isobutyryl-CoA  (cytosol)
   Genes: NC_010628_1_4861945_4862910

9. 4-methyl-2-oxopentanoate:NAD+ oxidoreductase (CoA-mehtylpropanoylating) (rxn01207_c0), EC 1.2.1.25
   NAD + CoA + 4MOP -> CO2 + NADH + Isovaleryl-CoA  (cytosol)
   Genes: NC_010628_1_4861945_4862910

10. rxn02260 (rxn02260_c0), EC 3.1.2.4
   H2O + 3-Hydroxypropanoyl-CoA -> 2 H+ + CoA + Hydracrylic acid  (cytosol)

11. rxn02261 (rxn02261_c0), EC 3.1.2.4
   H2O + 3-Hydroxypropanoyl-CoA -> 2 H+ + CoA + Hydracrylic acid  (cytosol)

12. 2-methyl-branched-chain-acyl-CoA:NAD+ 2-oxidoreductase (rxn02267_c0), EC 1.3.8.5, 1.3.1.52
   H+ + NADH + Tiglyl-CoA -> NAD + 2-Methylbutyryl-CoA  (cytosol)

13. 3-Hydroxy-2-methylpropanoyl-CoA hydrolase (rxn02406_c0), EC 3.1.2.4
   H2O + 3-Hydroxyisobutyryl-CoA -> 2 H+ + CoA + 3-Hydroxyisobutyrate  (cytosol)

14. (S)-3-Hydroxyisobutyryl-CoA hydrolase (rxn03433_c0), EC 3.1.2.4
   H2O + (S)-3-Hydroxyisobutyryl-CoA -> H+ + CoA + 3-Hydroxyisobutyrate  (cytosol)

15. 3-Hydroxy-2-methylpropanoyl-CoA hydrolase (rxn15401_c0), EC 3.1.2.4
   H2O + 3-Hydroxyisobutyryl-CoA -> 2 H+ + CoA + (2R)-3-hydroxy-2-methylpropanoate  (cytosol)

16. 3-Hydroxy-2-methylpropanoate:NAD+ oxidoreductase (rxn15510_c0), EC 1.1.1.35
   NAD + (2R)-3-hydroxy-2-methylpropanoate <-> H+ + NADH + (2S)-2-methyl-3-oxopropanoate  (cytosol)
   Genes: NC_010628_1_4313348_4312551

17. (S)-Methylmalonate semialdehyde:NAD+ oxidoreductase (CoA-propanoylating) (rxn15094_c0), EC 1.2.1.27
   NAD + CoA + (2S)-2-methyl-3-oxopropanoate -> CO2 + NADH + Propionyl-CoA  (cytosol)
   Genes: NC_010628_1_1438427_1439863 or NC_010628_1_6551287_6552795